One subsystem of CFT073 (PaulineGHG/aucomana), a genome-scale metabolic model of an organism or community that the file does not name: 4 reactions and 6 genes.

1. Phospho-N-acetylmuramoyl-pentapeptide- transferase
   UDP-N-acetyl-α-D-muramoyl-L-alanyl-γ-D-glutamyl-L-lysyl-D-alanine + di-trans,octa-cis-undecaprenyl phosphate → undecaprenyl-diphospho-N-acetylmuramoyl-L-alanyl-γ-D-glutamyl-L-lysyl- D-alanine + UMP  (cytosol)
   Genes: c0105

2. RXN-11346
   undecaprenyl-diphospho-N-acetylmuramoyl-L-alanyl-γ-D-glutamyl-L-lysyl- D-alanine + UDP-N-acetyl-α-D-glucosamine → H+ + ditrans,octacis-undecaprenyldiphospho-N-acetyl-(N-acetylglucosaminyl)muramoyl-L-alanyl-γ-D-glutamyl-L-lysyl-D-alanine + UDP  (cytosol)
   Genes: c0108

3. RXN-11348
   2 ditrans,octacis-undecaprenyldiphospho-N-acetyl-(N-acetylglucosaminyl)muramoyl-L-alanyl-γ-D-isoglutaminyl-N-(β-D-asparaginyl)-L-lysyl-D-alanine → H+ + a peptidoglycan dimer (E. faecium, tetrapeptide) + di-trans,octa-cis-undecaprenyl diphosphate  (cytosol)
   Genes: (c0183) or (c3968) or (c0102) or (c4166)

4. RXN-15521
   a peptidoglycan with (L-alanyl-γ-D-glutamyl-L-lysyl-D-alanyl-D-alanine) pentapeptide + ditrans,octacis-undecaprenyldiphospho-N-acetyl-(N-acetyl-β-D-glucosaminyl)muramoyl-L-alanyl-γ-D-glutamyl-L-lysyl-D-alanyl-D-alanine → di-trans,octa-cis-undecaprenyl diphosphate + a peptidoglycan with (L-alanyl-γ-D-glutamyl-L-lysyl-D-alanyl-D-alanine) pentapeptide  (cytosol)
   Genes: (c0183) or (c3968) or (c0102) or (c4166)

Subsystem: peptidoglycan biosynthesis V (beta-lactam resistance)